A KEGG organism pathway
Organism: Streptomyces sp. CNQ-509 (Prokaryotes > Bacteria > Actinomycetota > Streptomyces)
The steps and any description are KEGG's general ones. This genome's genes are matched to them by orthology.

Genes
- AA958_32050: carnitine dehydratase [K01796; EC 5.1.99.4]
- AA958_06755: long-chain fatty acid--CoA ligase [K01897; EC 6.2.1.3]
- AA958_09385: AMP-dependent synthetase [K01897; EC 6.2.1.3]
- AA958_12555: long-chain fatty acid--CoA ligase [K01897; EC 6.2.1.3]
- AA958_20535: long-chain fatty acid--CoA ligase [K01897; EC 6.2.1.3]
- AA958_28795: long-chain fatty acid--CoA ligase [K01897; EC 6.2.1.3]
- AA958_23460: NUDIX hydrolase [K03426; EC 3.6.1.22]
- AA958_02905: alkyldihydroxyacetonephosphate synthase [K00803; EC 2.5.1.26]
- AA958_31050: FAD-linked oxidase [K00803; EC 2.5.1.26]
- AA958_02850: haloacid dehalogenase [K13356; EC 1.2.1.84]
- AA958_32085: amino acid oxidase [K00273; EC 1.4.3.3]
- AA958_33290: isocitrate dehydrogenase [K00031; EC 1.1.1.42]
- AA958_10340: hydroxymethylglutaryl-CoA lyase [K01640; EC 4.1.3.4]
- AA958_00560: superoxide dismutase [K04565; EC 1.15.1.1]

This pathway is Peroxisome - Streptomyces sp. CNQ-509.
KEGG pathway strc04146
Class: Cellular Processes > Transport and catabolism
